# Degradation of aromatic compounds - Hydrogenophaga sp. BPS33
KEGG pathway hyn01220
Organism: Hydrogenophaga sp. BPS33 (Prokaryotes > Bacteria > Betaproteobacteria > Hydrogenophaga)
The steps and any description are KEGG's general ones. This genome's genes are matched to them by orthology.
Class: Pathway map

## Catechol meta-cleavage, catechol => acetyl-CoA / 4-methylcatechol => propanoyl-CoA (module M00569, complete in this genome)
Step 1: Catechol => 2-Hydroxymuconate semialdehyde. Catechol + Oxygen <=> 2-Hydroxymuconate semialdehyde (R00816, EC 1.13.11.2). Catalysed by catechol 2,3-dioxygenase: F9K07_02730.
Step 2: 2-Hydroxymuconate semialdehyde => 2-Hydroxymuconate. 2-Hydroxymuconate semialdehyde + NAD+ + H2O <=> 2-Hydroxymuconate + NADH + H+ (R02762, EC 1.2.1.85). Catalysed by aminomuconate-semialdehyde/2-hydroxymuconate-6-semialdehyde dehydrogenase: F9K07_02745.
Step 3: 2-Hydroxymuconate <=> gamma-Oxalocrotonate (R03966, EC 5.3.2.6). Catalysed by 4-oxalocrotonate tautomerase: F9K07_02780.
Step 4: gamma-Oxalocrotonate => 2-Hydroxy-2,4-pentadienoate. gamma-Oxalocrotonate <=> 2-Hydroxy-2,4-pentadienoate + CO2 (R02602, EC 4.1.1.77). Catalysed by 2-oxo-3-hexenedioate decarboxylase: dmpH (F9K07_02755).
Alternative to steps 2-4: 2-Hydroxymuconate semialdehyde => 2-Hydroxy-2,4-pentadienoate. 2-Hydroxy-2,4-pentadienoate + Formate <=> 2-Hydroxymuconate semialdehyde + H2O (R02604, EC 3.7.1.9). Catalysed by 2-hydroxymuconate-semialdehyde hydrolase: F9K07_02740, F9K07_09975, F9K07_30355.
Step 5: 2-Hydroxy-2,4-pentadienoate => 4-Hydroxy-2-oxopentanoate. 2-Hydroxy-2,4-pentadienoate + H2O <=> 4-Hydroxy-2-oxopentanoate (R02601, EC 4.2.1.80). Catalysed by 2-keto-4-pentenoate hydratase: F9K07_08485, mhpD (F9K07_11460); 2-oxopent-4-enoate/cis-2-oxohex-4-enoate hydratase: dmpE (F9K07_02750).
Step 6: 4-Hydroxy-2-oxopentanoate => Pyruvate + Acetaldehyde. Acetaldehyde + Pyruvate <=> 4-Hydroxy-2-oxopentanoate (R00750, EC 4.1.3.39). Catalysed by 4-hydroxy-2-oxovalerate/4-hydroxy-2-oxohexanoate aldolase: dmpG (F9K07_02775), dmpG (F9K07_11450), dmpG (F9K07_31030).
Step 7: Acetaldehyde => Acetyl-CoA. Acetaldehyde + CoA + NAD+ <=> Acetyl-CoA + NADH + H+ (R00228, EC 1.2.1.10). Catalysed by acetaldehyde/propanal dehydrogenase: F9K07_02770, F9K07_11455.
Step 8: New starting compound: 4-Methylcatechol => 2-Hydroxy-5-methyl-cis,cis-muconic semialdehyde. 4-Methylcatechol + Oxygen <=> 2-Hydroxy-5-methyl-cis,cis-muconic semialdehyde (R05295, EC 1.13.11.2). Catalysed by catechol 2,3-dioxygenase: F9K07_02730.
Step 9: 2-Hydroxy-5-methyl-cis,cis-muconic semialdehyde => 2-Hydroxy-5-methyl-cis,cis-muconate. 2-Hydroxy-5-methyl-cis,cis-muconic semialdehyde + NAD+ + H2O <=> 2-Hydroxy-5-methyl-cis,cis-muconate + NADH + H+ (R05353, EC 1.2.1.85). Catalysed by aminomuconate-semialdehyde/2-hydroxymuconate-6-semialdehyde dehydrogenase: F9K07_02745.
Step 10: 2-Hydroxy-5-methyl-cis,cis-muconate <=> 2-Oxo-5-methyl-cis-muconate (R05389, EC 5.3.2.6). Catalysed by 4-oxalocrotonate tautomerase: F9K07_02780.
Step 11: 2-Oxo-5-methyl-cis-muconate => 2-Hydroxy-cis-hex-2,4-dienoate. 2-Oxo-5-methyl-cis-muconate <=> 2-Hydroxy-cis-hex-2,4-dienoate + CO2 (R05374, EC 4.1.1.77). Catalysed by 2-oxo-3-hexenedioate decarboxylase: dmpH.
Alternative to steps 9-11: 2-Hydroxy-5-methyl-cis,cis-muconic semialdehyde => 2-Hydroxy-cis-hex-2,4-dienoate. 2-Hydroxy-5-methyl-cis,cis-muconic semialdehyde + H2O <=> Formate + 2-Hydroxy-cis-hex-2,4-dienoate (R05865, EC 3.7.1.9). Catalysed by 2-hydroxymuconate-semialdehyde hydrolase: F9K07_02740, F9K07_09975, F9K07_30355.
Step 12: 2-Hydroxy-cis-hex-2,4-dienoate => 4-Hydroxy-2-oxohexanoic acid. 2-Hydroxy-cis-hex-2,4-dienoate + H2O <=> 4-Hydroxy-2-oxohexanoic acid (R05864, EC 4.2.1.132). Catalysed by 2-oxopent-4-enoate/cis-2-oxohex-4-enoate hydratase: dmpE.
Step 13: 4-Hydroxy-2-oxohexanoic acid => Pyruvate + Propanal. Propanal + Pyruvate <=> 4-Hydroxy-2-oxohexanoic acid (R05298, EC 4.1.3.43). Catalysed by 4-hydroxy-2-oxovalerate/4-hydroxy-2-oxohexanoate aldolase: dmpG.
Step 14: Propanal => Propanoyl-CoA. Propanal + NAD+ + CoA <=> Propanoyl-CoA + NADH + H+ (R09097, EC 1.2.1.87). Catalysed by acetaldehyde/propanal dehydrogenase: F9K07_02770, F9K07_11455.

## Homoprotocatechuate degradation, homoprotocatechuate => 2-oxohept-3-enedioate (module M00533, complete in this genome)
Step 1: 3,4-Dihydroxyphenylacetate => 2-Hydroxy-5-carboxymethylmuconate semialdehyde. 3,4-Dihydroxyphenylacetate + Oxygen <=> 2-Hydroxy-5-carboxymethylmuconate semialdehyde (R03303, EC 1.13.11.15). Catalysed by 3,4-dihydroxyphenylacetate 2,3-dioxygenase: hpaD (F9K07_02260).
Step 2: 2-Hydroxy-5-carboxymethylmuconate semialdehyde => 5-Carboxymethyl-2-hydroxymuconate. 2-Hydroxy-5-carboxymethylmuconate semialdehyde + NAD+ + H2O <=> 5-Carboxymethyl-2-hydroxymuconate + NADH + H+ (R04418, EC 1.1.1.312, 1.2.1.60). Catalysed by 5-carboxymethyl-2-hydroxymuconic-semialdehyde dehydrogenase: hpaE (F9K07_02255); 2-hydroxy-4-carboxymuconate semialdehyde hemiacetal dehydrogenase: F9K07_12210.
Step 3: 5-Carboxymethyl-2-hydroxymuconate <=> 5-Carboxy-2-oxohept-3-enedioate (R04379, EC 5.3.3.10). Catalysed by 5-carboxymethyl-2-hydroxymuconate isomerase: F9K07_02265, F9K07_10690.
Step 4: 5-Carboxy-2-oxohept-3-enedioate => 2-Hydroxyhepta-2,4-dienedioate. 5-Carboxy-2-oxohept-3-enedioate <=> 2-Hydroxyhepta-2,4-dienedioate + CO2 (R04380, EC 4.1.1.68). Catalysed by 5-oxopent-3-ene-1,2,5-tricarboxylate decarboxylase / 2-hydroxyhepta-2,4-diene-1,7-dioate isomerase: F9K07_02245, F9K07_02250.
Step 5: 2-Hydroxyhepta-2,4-dienedioate => 2-Oxohept-3-enedioate. 2-Oxohept-3-enedioate <=> 2-Hydroxyhepta-2,4-dienedioate (R04134, EC 5.3.3.-). Catalysed by 5-oxopent-3-ene-1,2,5-tricarboxylate decarboxylase / 2-hydroxyhepta-2,4-diene-1,7-dioate isomerase: F9K07_02245, F9K07_02250.

## Catechol ortho-cleavage, catechol => 3-oxoadipate (module M00568, complete in this genome)
Step 1: Catechol => cis,cis-Muconate. Catechol + Oxygen <=> cis,cis-Muconate (R00817, EC 1.13.11.1). Catalysed by catechol 1,2-dioxygenase: F9K07_21985.
Step 2: cis,cis-Muconate <=> (S)-5-Oxo-2,5-dihydrofuran-2-acetate (R06989, EC 5.5.1.1). Catalysed by muconate cycloisomerase: F9K07_10865, F9K07_19210, F9K07_31110.
Step 3: (S)-5-Oxo-2,5-dihydrofuran-2-acetate <=> 2-Oxo-2,3-dihydrofuran-5-acetate (R06990, EC 5.3.3.4). Catalysed by muconolactone D-isomerase: catC (F9K07_10860).
Step 4: 2-Oxo-2,3-dihydrofuran-5-acetate => 3-Oxoadipate. 2-Oxo-2,3-dihydrofuran-5-acetate + H2O <=> 3-Oxoadipate (R02991, EC 3.1.1.24). Catalysed by 3-oxoadipate enol-lactonase: F9K07_10875, F9K07_12965.

## Benzene degradation, benzene => catechol (module M00548, complete in this genome)
Step 1: Benzene => Phenol. Benzene + Oxygen + NADH + H+ <=> Phenol + NAD+ + H2O (R10042, EC 1.14.13.244). Catalysed by phenol/toluene 2-monooxygenase (NADH) P3/A3: F9K07_02710; phenol/toluene 2-monooxygenase (NADH) P1/A1: F9K07_02700; phenol/toluene 2-monooxygenase (NADH) P2/A2: F9K07_02705; phenol/toluene 2-monooxygenase (NADH) P4/A4: F9K07_02715; phenol/toluene 2-monooxygenase (NADH) P5/A5: F9K07_02720; phenol/toluene 2-monooxygenase (NADH) P0/A0: F9K07_02695.
Step 2: Phenol => Catechol. Phenol + Oxygen + NADH + H+ <=> Catechol + NAD+ + H2O (R10043, EC 1.14.13.244). Catalysed by phenol/toluene 2-monooxygenase (NADH) P3/A3: F9K07_02710; phenol/toluene 2-monooxygenase (NADH) P1/A1: F9K07_02700; phenol/toluene 2-monooxygenase (NADH) P2/A2: F9K07_02705; phenol/toluene 2-monooxygenase (NADH) P4/A4: F9K07_02715; phenol/toluene 2-monooxygenase (NADH) P5/A5: F9K07_02720; phenol/toluene 2-monooxygenase (NADH) P0/A0: F9K07_02695.

## Phthalate degradation, phthalate => protocatechuate (module M00623, complete in this genome)
Step 1: Phthalate => cis-4,5-Dihydroxycyclohexa-1(6),2-diene-1,2-dicarboxylate. Phthalate + Oxygen + NADH + H+ <=> cis-4,5-Dihydroxycyclohexa-1(6),2-diene-1,2-dicarboxylate + NAD+ (R03630, EC 1.14.12.7). Catalysed by phthalate 4,5-dioxygenase: F9K07_00645, F9K07_00650, F9K07_00665, F9K07_06620, F9K07_07515, F9K07_11625, F9K07_11660, F9K07_11665, F9K07_11680, F9K07_22870, F9K07_27550, F9K07_30150, F9K07_30200, F9K07_30250, F9K07_30395, F9K07_30445; phthalate 4,5-dioxygenase reductase component: F9K07_27570.
Step 2: cis-4,5-Dihydroxycyclohexa-1(6),2-diene-1,2-dicarboxylate => 4,5-Dihydroxyphthalate. cis-4,5-Dihydroxycyclohexa-1(6),2-diene-1,2-dicarboxylate + NAD+ <=> 4,5-Dihydroxyphthalate + NADH + H+ (R05275, EC 1.3.1.64). Catalysed by phthalate 4,5-cis-dihydrodiol dehydrogenase: F9K07_27565.
Step 3: 4,5-Dihydroxyphthalate => 3,4-Dihydroxybenzoate. 4,5-Dihydroxyphthalate <=> 3,4-Dihydroxybenzoate + CO2 (R01635, EC 4.1.1.55). Catalysed by 4,5-dihydroxyphthalate decarboxylase: F9K07_06630, F9K07_27555.

## Trans-cinnamate degradation, trans-cinnamate => acetyl-CoA (module M00545, partly present)
Step 1: trans-Cinnamate => cis-3-(3-Carboxyethenyl)-3,5-cyclohexadiene-1,2-diol. trans-Cinnamate + Oxygen + NADH + H+ <=> cis-3-(3-Carboxyethenyl)-3,5-cyclohexadiene-1,2-diol + NAD+ (R06783, EC 1.14.12.19). Catalysed by 3-phenylpropionate/trans-cinnamate dioxygenase ferredoxin reductase component: F9K07_04235.
Step 2: cis-3-(3-Carboxyethenyl)-3,5-cyclohexadiene-1,2-diol => trans-2,3-Dihydroxycinnamate. Reaction R06785. No gene is listed for this step.
Step 3: From the substrate of step 1: trans-Cinnamate => trans-3-Hydroxycinnamate. Reaction R06781. No gene is listed for this step.
Step 4: trans-3-Hydroxycinnamate => trans-2,3-Dihydroxycinnamate. trans-3-Hydroxycinnamate + Oxygen + NADH + H+ <=> trans-2,3-Dihydroxycinnamate + H2O + NAD+ (R06787, EC 1.14.13.127). Catalysed by 3-(3-hydroxy-phenyl)propionate hydroxylase: F9K07_05545, F9K07_11470, F9K07_23495.
Step 5: trans-2,3-Dihydroxycinnamate => 2-Hydroxy-6-ketononatrienedioate. trans-2,3-Dihydroxycinnamate + Oxygen <=> 2-Hydroxy-6-ketononatrienedioate (R06788, EC 1.13.11.16). Catalysed by 2,3-dihydroxyphenylpropionate 1,2-dioxygenase: F9K07_11465.
Step 6: 2-Hydroxy-6-ketononatrienedioate => 2-Hydroxy-2,4-pentadienoate. 2-Hydroxy-6-ketononatrienedioate + H2O <=> 2-Hydroxy-2,4-pentadienoate + Fumarate (R06789, EC 3.7.1.14). Catalysed by 2-hydroxy-6-oxonona-2,4-dienedioate hydrolase: F9K07_11475.
Step 7: 2-Hydroxy-2,4-pentadienoate => 4-Hydroxy-2-oxopentanoate. Reaction R02601 (F9K07_08485, mhpD, dmpE), as in step 5 of module M00569.
Step 8: 4-Hydroxy-2-oxopentanoate => Acetaldehyde. Reaction R00750 (dmpG), as in step 6 of module M00569.
Step 9: Acetaldehyde => Acetyl-CoA. Reaction R00228 (F9K07_02770, F9K07_11455), as in step 7 of module M00569.

## Further reactions
p-Tolualdehyde => Toluate. p-Tolualdehyde + NADP+ + H2O <=> Toluate + NADPH + H+ (R05289, EC 1.2.1.28). Catalysed by benzaldehyde dehydrogenase (NAD): F9K07_05635, F9K07_28150.
2-Methylbenzaldehyde => o-Toluate. 2-Methylbenzaldehyde + NADP+ + H2O <=> o-Toluate + NADPH + H+ (R05663, EC 1.2.1.28). Catalysed by benzaldehyde dehydrogenase (NAD): F9K07_05635, F9K07_28150.
3-Methylbenzaldehyde => m-Methylbenzoate. 3-Methylbenzaldehyde + NADP+ + H2O <=> m-Methylbenzoate + NADPH + H+ (R05664, EC 1.2.1.28). Catalysed by benzaldehyde dehydrogenase (NAD): F9K07_05635, F9K07_28150.
Benzaldehyde => Benzoate. Benzaldehyde + NAD+ + H2O <=> Benzoate + NADH + H+ (R01419, EC 1.2.1.28). Catalysed by benzaldehyde dehydrogenase (NAD): F9K07_05635, F9K07_28150.
Succinate + 2-Hydroxy-2,4-pentadienoate => 2-Hydroxy-6-oxonona-2,4-diene-1,9-dioate. 2-Hydroxy-2,4-pentadienoate + Succinate <=> 2-Hydroxy-6-oxonona-2,4-diene-1,9-dioate + H2O (R02603, EC 3.7.1.14). Catalysed by 2-hydroxy-6-oxonona-2,4-dienedioate hydrolase: F9K07_11475.
4-Methylcatechol => 3-Methyl-cis,cis-hexadienedioate. 4-Methylcatechol + Oxygen <=> 3-Methyl-cis,cis-hexadienedioate (R05299, EC 1.13.11.1). Catalysed by catechol 1,2-dioxygenase: F9K07_21985.
3-Methyl-cis,cis-hexadienedioate <=> 3-Methylmuconolactone (R09229, EC 5.5.1.1). Catalysed by muconate cycloisomerase: F9K07_10865, F9K07_19210, F9K07_31110.
3,4-Dihydroxybenzoate => 3-Carboxy-cis,cis-muconate. 3,4-Dihydroxybenzoate + Oxygen <=> 3-Carboxy-cis,cis-muconate (R01631, EC 1.13.11.3). Catalysed by protocatechuate 3,4-dioxygenase, beta subunit: F9K07_27490.
3-Carboxy-cis,cis-muconate => 2-Carboxy-2,5-dihydro-5-oxofuran-2-acetate. 2-Carboxy-2,5-dihydro-5-oxofuran-2-acetate <=> 3-Carboxy-cis,cis-muconate (R03307, EC 5.5.1.2). Catalysed by 3-carboxy-cis,cis-muconate cycloisomerase: F9K07_27745.
2-Carboxy-2,5-dihydro-5-oxofuran-2-acetate => 2-Oxo-2,3-dihydrofuran-5-acetate. 2-Carboxy-2,5-dihydro-5-oxofuran-2-acetate <=> 2-Oxo-2,3-dihydrofuran-5-acetate + CO2 (R03470, EC 4.1.1.44). Catalysed by 4-carboxymuconolactone decarboxylase: F9K07_05180, F9K07_09895, F9K07_12660, F9K07_24420.
4-Hydroxybenzoate => 3,4-Dihydroxybenzoate. 4-Hydroxybenzoate + Oxygen + NADPH + H+ <=> 3,4-Dihydroxybenzoate + NADP+ + H2O (R01298, EC 1.14.13.2). Catalysed by p-hydroxybenzoate 3-monooxygenase: pobA (F9K07_14030), F9K07_15800.
3-Hydroxybenzoate => 3,4-Dihydroxybenzoate. 3-Hydroxybenzoate + Oxygen + NADPH + H+ <=> 3,4-Dihydroxybenzoate + NADP+ + H2O (R01628, EC 1.14.13.23). Catalysed by 3-hydroxybenzoate 4-monooxygenase: F9K07_22880.
2,3-Dihydroxytoluene => 2-Hydroxy-6-keto-2,4-heptadienoate. 2,3-Dihydroxytoluene + Oxygen <=> 2-Hydroxy-6-keto-2,4-heptadienoate (R04089, EC 1.13.11.2). Catalysed by catechol 2,3-dioxygenase: F9K07_02730.
Toluene => o-Cresol. Toluene + Oxygen + NADH + H+ <=> o-Cresol + NAD+ + H2O (R03560, EC 1.14.13.243). Catalysed by phenol/toluene 2-monooxygenase (NADH) P3/A3: F9K07_02710; phenol/toluene 2-monooxygenase (NADH) P1/A1: F9K07_02700; phenol/toluene 2-monooxygenase (NADH) P2/A2: F9K07_02705; phenol/toluene 2-monooxygenase (NADH) P4/A4: F9K07_02715; phenol/toluene 2-monooxygenase (NADH) P5/A5: F9K07_02720; phenol/toluene 2-monooxygenase (NADH) P0/A0: F9K07_02695.
o-Cresol => 2,3-Dihydroxytoluene. o-Cresol + Oxygen + NADH + H+ <=> 2,3-Dihydroxytoluene + NAD+ + H2O (R03608, EC 1.14.13.243). Catalysed by phenol/toluene 2-monooxygenase (NADH) P3/A3: F9K07_02710; phenol/toluene 2-monooxygenase (NADH) P1/A1: F9K07_02700; phenol/toluene 2-monooxygenase (NADH) P2/A2: F9K07_02705; phenol/toluene 2-monooxygenase (NADH) P4/A4: F9K07_02715; phenol/toluene 2-monooxygenase (NADH) P5/A5: F9K07_02720; phenol/toluene 2-monooxygenase (NADH) P0/A0: F9K07_02695.
3-Hydroxybenzaldehyde => 3-Hydroxybenzoate. 3-Hydroxybenzaldehyde + NAD+ + H2O <=> 3-Hydroxybenzoate + NADH + H+ (R07667, EC 1.2.1.28). Catalysed by benzaldehyde dehydrogenase (NAD): F9K07_05635, F9K07_28150.
2-Hydroxy-5-carboxymethylmuconate semialdehyde => 5-Carboxymethyl-2-hydroxymuconate. 2-Hydroxy-5-carboxymethylmuconate semialdehyde + NADP+ + H2O <=> 5-Carboxymethyl-2-hydroxymuconate + NADPH + H+ (R04419, EC 1.1.1.312). Catalysed by 2-hydroxy-4-carboxymuconate semialdehyde hemiacetal dehydrogenase: F9K07_12210.
Phenol => 4-Hydroxybenzoate. 4-Hydroxybenzoate <=> Phenol + CO2 (R01238, EC 4.1.1.61). Catalysed by flavin prenyltransferase: F9K07_13000, F9K07_20430.
epsilon-Caprolactone => 6-Hydroxyhexanoic acid. epsilon-Caprolactone + H2O <=> 6-Hydroxyhexanoic acid (R03751, EC 3.1.1.17). Catalysed by gluconolactonase: F9K07_00590, F9K07_01875, F9K07_07490, F9K07_07495, F9K07_09250, F9K07_22935.
3-Vinylcatechol => 2-Hydroxy-6-oxoocta-2,4,7-trienoate. 3-Vinylcatechol + Oxygen <=> 2-Hydroxy-6-oxoocta-2,4,7-trienoate (R05404, EC 1.13.11.2). Catalysed by catechol 2,3-dioxygenase: F9K07_02730.
2-Hydroxy-6-oxoocta-2,4,7-trienoate => Acrylic acid + 2-Hydroxy-2,4-pentadienoate. 2-Hydroxy-6-oxoocta-2,4,7-trienoate + H2O <=> 2-Hydroxy-2,4-pentadienoate + Acrylic acid (R05362, EC 3.7.1.9). Catalysed by 2-hydroxymuconate-semialdehyde hydrolase: F9K07_02740, F9K07_09975, F9K07_30355.
2,4-Dichlorophenoxyacetate => 2,4-Dichlorophenol. 2,4-Dichlorophenoxyacetate + 2-Oxoglutarate + Oxygen <=> 2,4-Dichlorophenol + Glyoxylate + Succinate + CO2 (R05419, EC 1.14.11.-). Catalysed by 2,4-dichlorophenoxyacetate dioxygenase: F9K07_06685.
2-Chloromaleylacetate => 2-Maleylacetate. 2-Chloromaleylacetate + NADH <=> 2-Maleylacetate + NAD+ + Cl- (R05355, EC 1.3.1.32). Catalysed by maleylacetate reductase: F9K07_13400, F9K07_31115.
4-Chlorophenoxyacetate => 4-Chlorophenol. 4-Chlorophenoxyacetate + 2-Oxoglutarate + Oxygen <=> 4-Chlorophenol + Glyoxylate + Succinate + CO2 (R05493, EC 1.14.11.-). Catalysed by 2,4-dichlorophenoxyacetate dioxygenase: F9K07_06685.
3-(3-Hydroxyphenyl)propanoic acid => 3-(2,3-Dihydroxyphenyl)propanoate. 3-(3-Hydroxyphenyl)propanoic acid + Oxygen + NADH + H+ <=> 3-(2,3-Dihydroxyphenyl)propanoate + H2O + NAD+ (R06786, EC 1.14.13.127). Catalysed by 3-(3-hydroxy-phenyl)propionate hydroxylase: F9K07_05545, F9K07_11470, F9K07_23495.
3-(2,3-Dihydroxyphenyl)propanoate => 2-Hydroxy-6-oxonona-2,4-diene-1,9-dioate. 3-(2,3-Dihydroxyphenyl)propanoate + Oxygen <=> 2-Hydroxy-6-oxonona-2,4-diene-1,9-dioate (R04376, EC 1.13.11.16). Catalysed by 2,3-dihydroxyphenylpropionate 1,2-dioxygenase: F9K07_11465.
Phenylpropanoate => cis-3-(Carboxy-ethyl)-3,5-cyclo-hexadiene-1,2-diol. Phenylpropanoate + Oxygen + NADH + H+ <=> cis-3-(Carboxy-ethyl)-3,5-cyclo-hexadiene-1,2-diol + NAD+ (R06782, EC 1.14.12.19). Catalysed by 3-phenylpropionate/trans-cinnamate dioxygenase ferredoxin reductase component: F9K07_04235.
1-Hydroxymethylnaphthalene => 1-Naphthaldehyde. 1-Hydroxymethylnaphthalene + NAD+ <=> 1-Naphthaldehyde + NADH + H+ (R06917, EC 1.1.1.1). Catalysed by S-(hydroxymethyl)glutathione dehydrogenase / alcohol dehydrogenase: F9K07_24825; alcohol dehydrogenase, propanol-preferring: adhP (F9K07_15590).
(2-Naphthyl)methanol => 2-Naphthaldehyde. (2-Naphthyl)methanol + NAD+ <=> 2-Naphthaldehyde + NADH + H+ (R06927, EC 1.1.1.1). Catalysed by S-(hydroxymethyl)glutathione dehydrogenase / alcohol dehydrogenase: F9K07_24825; alcohol dehydrogenase, propanol-preferring: adhP.
2-Bromomaleylacetate => 2-Maleylacetate. 2-Bromomaleylacetate + NADH + H+ <=> 2-Maleylacetate + NAD+ + Bromide (R07781, EC 1.3.1.32). Catalysed by maleylacetate reductase: F9K07_13400, F9K07_31115.

## Modules complete in this genome
Homoprotocatechuate degradation, homoprotocatechuate => 2-oxohept-3-enedioate (M00533)
Benzene degradation, benzene => catechol (M00548)
Catechol ortho-cleavage, catechol => 3-oxoadipate (M00568)
Catechol meta-cleavage, catechol => acetyl-CoA / 4-methylcatechol => propanoyl-CoA (M00569)
Phthalate degradation, phthalate => protocatechuate (M00623)
